Other types of O-glycan biosynthesis in Naumovozyma castellii (strain ATCC 76901 / CBS 4309 / NBRC 1992 / NRRL Y-12630)
Subsystem of Path2Models BMID000000142509, a genome-scale metabolic model of Naumovozyma castellii (strain ATCC 76901 / CBS 4309 / NBRC 1992 / NRRL Y-12630). It holds 3 reactions and 8 genes.
The model assigns no subsystems; reactions are grouped by the KEGG pathway of their KEGG reaction, so a group may be only a fragment of its pathway. Arrows are two-way because the pipeline did not curate directions.

reaction | equation | compartment | EC | gene rule | PMID
MNXR48822_i | Dolichyl phosphate D-mannose + Protein serine ⇌ MNXM7893 + Dolichyl phosphate | intracellular | 2.4.1.109 | NCAS_0A07260 or NCAS_0B05860 or NCAS_0F01660 or NCAS_0F02750 or NCAS_0J02260 | -
MNXR61090_i | GDP(2-) + MNXM9253 ⇌ MNXM7893 + GDP-alpha-D-mannose | intracellular | 2.4.1.- | NCAS_0B02270 or NCAS_0B02410 or NCAS_0B06830 | -
MNXR61091_i | GDP-alpha-D-mannose + MNXM9253 ⇌ GDP(2-) + MNXM9337 | intracellular | 2.4.1.- | NCAS_0B02270 or NCAS_0B02410 or NCAS_0B06830 | -